# De Novo Triacylglycerol Biosynthesis TG(14:0/20:3(5Z,8Z,11Z)/24:1(15Z)) (SMP0088258, PW089277)

Organism: Rattus norvegicus
Category: Metabolic
Propagated by homology from PW017407

## Steps
1. NADH + Dihydroxyacetone phosphate + Hydrogen Ion => NAD + Glycerol 3-phosphate; catalyst: Glycerol-3-phosphate dehydrogenase [NAD(+)], cytoplasmic (Gpd1l)
2. Tetradecanoyl-CoA + Glycerol 3-phosphate => Coenzyme A + LPA(14:0/0:0); catalyst: Glycerol-3-phosphate acyltransferase 2, mitochondrial (Gpat2)
3. Transport: LPA(14:0/0:0) [Mitochondrial Outer Membrane] => LPA(14:0/0:0) [Endoplasmic Reticulum Membrane]
4. LPA(14:0/0:0) + Meadoyl-CoA => Coenzyme A + PA(14:0/20:3(5Z,8Z,11Z)); catalyst: 1-acylglycerol-3-phosphate O-acyltransferase 1
5. Water + PA(14:0/20:3(5Z,8Z,11Z)) => DG(14:0/20:3(5Z,8Z,11Z)/0:0) + Phosphate; catalyst: Lipin 2
6. Nervonoyl-CoA + DG(14:0/20:3(5Z,8Z,11Z)/0:0) => Coenzyme A + TG(14:0/20:3(5Z,8Z,11Z)/24:1(15Z)); catalyst: Diacylglycerol O-acyltransferase (Dgat1)

## Linked pathways
Glycolysis via Dihydroxyacetone phosphate

## Proteins
Glycerol-3-phosphate dehydrogenase [NAD(+)] (Gpd1l, D3ZAP9); Glycerol-3-phosphate acyltransferase 2, mitochondrial (Gpat2, D3ZI76); 1-acylglycerol-3-phosphate O-acyltransferase 1; Lipin 2; Diacylglycerol O-acyltransferase 1 (Dgat1, Q9ERM3)

## Metabolites
Coenzyme A; DG(14:0/20:3(5Z,8Z,11Z)/0:0); Dihydroxyacetone phosphate; Glycerol 3-phosphate; Hydrogen Ion; LPA(14:0/0:0); Meadoyl-CoA; NAD; NADH; Nervonoyl-CoA; PA(14:0/20:3(5Z,8Z,11Z)); Phosphate; TG(14:0/20:3(5Z,8Z,11Z)/24:1(15Z)); Tetradecanoyl-CoA; Water

## Description
A triglyceride (TG, triacylglycerol, TAG, or triacylglyceride) is an ester derived from glycerol and three fatty acids. Triglycerides are the main constituents of body fat in humans and other animals, as well as vegetable fat. They are also present in the blood to enable the bidirectional transference of adipose fat and blood glucose from the liver, and are a major component of human skin oils (Wikipedia). De novo biosynthesis of triglycerides is also known as the phosphatidic acid pathway, and it is mainly associated with the liver and adipose tissue. All membrane-localized enzymes are coloured dark green in the image. First, dihydroxyacetone phosphate (or glycerone phosphate) from glycolysis is used by the cytosolic enzyme glycerol-3-phosphate dehydrogenase [NAD(+)] to synthesize sn-glycerol 3-phosphate. Second, the mitochondrial outer membrane enzyme glycerol-3-phosphate acyltransferase esterifies an acyl-group to the sn-1 position of sn-glycerol 3-phosphate to form 1-acyl-sn-glycerol 3-phosphate (lysophosphatidic acid or LPA). The next three steps are localized to the endoplasmic reticulum membrane. The enzyme 1-acyl-sn-glycerol-3-phosphate acyltransferase converts LPA into phosphatidic acid (1,2-diacyl-sn-glycerol 3-phosphate) by esterifying an acyl-group to the sn-2 position of the glycerol backbone. Next, magnesium-dependent phosphatidate phosphatase catalyzes the conversion of phosphatidic acid into diacylglycerol. Last, the enzyme diacylglycerol O-acyltransferase synthesizes triacylglycerol from diacylglycerol and a fatty acyl-CoA.